UDP-N-acetylmuramoyl-pentapeptide biosynthesis III (meso-diaminopimelate containing) in an organism or community that the file does not name
Subsystem of Cecum.out.p_ctg.gfa.seq.fa.len.circular.fa.152 (ParkinsonLab/ChickenGIT_modeling), a genome-scale metabolic model of an organism or community that the file does not name. It holds 3 reactions and 3 genes.

- Phosphoenolpyruvate + UDP-N-acetylglucosamine -> Phosphate + UDP-N-acetylglucosamine enolpyruvate in the cytosol. Phosphoenolpyruvate:UDP-N-acetyl-D-glucosamine 1-carboxyvinyl-transferase (EC 2.5.1.7), encoded by Cecum_out_p_ctg_gfa_seq_fa_len_circular__386963_388207. KEGG R00660; MetaNetX MNXR105032.
- ATP + meso-2,6-Diaminopimelate + UDP-N-acetylmuramoyl-L-alanyl-D-glutamate -> H+ + ADP + Phosphate + UDP-N-acetylmuramoyl-L-alanyl-D-gamma-glutamyl-meso-2-6-diaminopimelate in the cytosol. UDP-N-acetylmuramoyl-L-alanyl-D-glutamate:(L)-meso-2,6-diaminoheptanedioate gamma-ligase (ADP-forming) (EC 6.3.2.13), encoded by Cecum_out_p_ctg_gfa_seq_fa_len_circular__382033_383460. KEGG R02788; MetaNetX MNXR107722.
- ATP + L-Alanine + UDP-MurNAc -> H+ + ADP + Phosphate + UDP-N-acetylmuramoyl-L-alanine in the cytosol. UDP-N-acetylmuramate:L-alanine ligase (ADP-forming) (EC 6.3.2.8), encoded by Cecum_out_p_ctg_gfa_seq_fa_len_circular__391966_393237. MetaNetX MNXR105039.